One subsystem of 1263013.0 (lanl/friendlyNets), a genome-scale metabolic model of Firmicutes bacterium CAG:240: 3 reactions and 4 genes.
The model file names no subsystems; reactions are grouped by the subsystem or pathway that their identifiers have in BiGG, VMH, KEGG or MetaCyc, so a group may be only a fragment of its pathway.

1. Malonyl-CoA:[acyl-carrier-protein] S-malonyltransferase, EC 2.3.1.39, 2.3.1.85, 2.3.1.86
   Malonyl-CoA + H+ + ACP ⇌ Malonyl-acyl-carrierprotein- + CoA  (cytosol)
   Genes: CDB44676.1

2. Palmitate:CoA ligase (AMP-forming), EC 6.2.1.3
   ATP + CoA + Palmitate → Palmitoyl-CoA + PPi + AMP + H+  (cytosol)
   Genes: CDB44767.1 or CDB43163.1 or CDB43806.1

3. acetyl-CoA:[acyl-carrier-protein] S-acetyltransferase, EC 2.3.1.179, 2.3.1.180, 2.3.1.38
   Acetyl-CoA + ACP ⇌ Acetyl-ACP + CoA  (cytosol)
   Genes: CDB44676.1

Subsystem: Fatty acid biosynthesis